Terpenoid backbone biosynthesis in an organism or community that the file does not name
Subsystem of bin17.fa_assembly.RAST.mdl (vicru93/Community-scale-metabolic-modelling-in-AD), a genome-scale metabolic model of an organism or community that the file does not name. It holds 10 reactions and 14 genes.
The model file names no subsystems; reactions are grouped by the subsystem or pathway that their identifiers have in BiGG, VMH, KEGG or MetaCyc, so a group may be only a fragment of its pathway.

reaction | equation | compartment | EC | gene rule | PMID
rxn01501_c0: (R)-Mevalonate:NADP+ oxidoreductase (CoA acylating) | 2 NADPH + 2 H+ + HMG-CoA => 2 NADP + CoA + Mevalonic acid | cytosol | 1.1.1.34 | bin17.fa_assembly.RAST.CDS.1779_mRNA and bin17.fa_assembly.RAST.CDS.1779 | -
rxn01607_c0: ATP:(R)-mevalonate 5-phosphotransferase | ATP + Mevalonic acid => ADP + H+ + 5-phosphomevalonate | cytosol | 2.7.1.36 | bin17.fa_assembly.RAST.CDS.893_mRNA and bin17.fa_assembly.RAST.CDS.893 | -
rxn02322_c0: ATP:(R)-5-phosphomevalonate phosphotransferase | ATP + H+ + 5-phosphomevalonate => ADP + 5-diphosphomevalonate | cytosol | 2.7.4.2 | - | -
rxn00829_c0: ATP:(R)-5-diphosphomevalonate carboxy-lyase (adding ATP; isopentenyl-diphosphate-forming) | 5-diphosphomevalonate + ATP => ADP + Phosphate + CO2 + Isopentenyldiphosphate | cytosol | 4.1.1.33 | - | -
rxn01486_c0: trans,trans-Farnesyl-diphosphate:isopentenyl-diphosphate farnesyltranstransferase | Isopentenyldiphosphate + Farnesyldiphosphate => PPi + H+ + Geranylgeranyl diphosphate | cytosol | 2.5.1.29 | bin17.fa_assembly.RAST.CDS.1675 and bin17.fa_assembly.RAST.CDS.1675_mRNA | -
rxn16578_c0: geranylgeranyl-diphosphate:isopentenyl-diphosphate cistransferase (adding 7 isopentenyl units) | 7 Isopentenyldiphosphate + Geranylgeranyl diphosphate => 7 PPi + 7 H+ + (2Z,6Z,10Z,14Z,18Z,22Z,26Z,30E,34E,38E)-3,7,11,15,19,23,27,31,35,39,43-undecamethyltetratetraconta-2,6,10,14,18,22,26,30,34,38,42-undecaen-1-yl diphosphate | cytosol | 2.5.1.89 | bin17.fa_assembly.RAST.CDS.343 and bin17.fa_assembly.RAST.CDS.343_mRNA | -
rxn00830_c0: Isopentenyl-diphosphate delta3-delta2-isomerase | Isopentenyldiphosphate <=> DMAPP | cytosol | 5.3.3.2 | bin17.fa_assembly.RAST.CDS.891 and bin17.fa_assembly.RAST.CDS.891_mRNA and bin17.fa_assembly.RAST.CDS.1673_mRNA and bin17.fa_assembly.RAST.CDS.1673 | -
rxn01213_c0: Dimethylallyl-diphosphate:isopentenyl-diphosphate | Isopentenyldiphosphate + DMAPP => Geranyldiphosphate + PPi + H+ | cytosol | 2.5.1.1 | - | -
rxn01466_c0: Geranyl-diphosphate:isopentenyl-diphosphate geranyltrans-transferase | Isopentenyldiphosphate + Geranyldiphosphate => PPi + H+ + Farnesyldiphosphate | cytosol | 2.5.1.10 | - | -
rxn20839_c0: isopentenyl phosphate kinase | ATP + H+ + Isopentenyl phosphate <=> ADP + Isopentenyldiphosphate | cytosol | 2.7.4.-, 2.7.4.26 | bin17.fa_assembly.RAST.CDS.892 and bin17.fa_assembly.RAST.CDS.892_mRNA | -

Genes: bin17.fa_assembly.RAST.CDS.1675, bin17.fa_assembly.RAST.CDS.1675_mRNA, bin17.fa_assembly.RAST.CDS.891, bin17.fa_assembly.RAST.CDS.891_mRNA, bin17.fa_assembly.RAST.CDS.1673_mRNA, bin17.fa_assembly.RAST.CDS.1673, bin17.fa_assembly.RAST.CDS.1779_mRNA, bin17.fa_assembly.RAST.CDS.1779, bin17.fa_assembly.RAST.CDS.893_mRNA, bin17.fa_assembly.RAST.CDS.893, bin17.fa_assembly.RAST.CDS.892, bin17.fa_assembly.RAST.CDS.892_mRNA, bin17.fa_assembly.RAST.CDS.343, bin17.fa_assembly.RAST.CDS.343_mRNA